Lipids in an organism or community that the file does not name
Subsystem of GCF_001423925 (apachecolab/GEM-Generation-Pipeline), a genome-scale metabolic model of an organism or community that the file does not name. It holds 10 reactions and 12 genes.
The model file names no subsystems; reactions are grouped by the subsystem or pathway that their identifiers have in BiGG, VMH, KEGG or MetaCyc, so a group may be only a fragment of its pathway.

1. Acetyl CoA C acyltransferase  decanoyl CoA (ACACT5r_1), EC 2.3.1.16
   Acetyl-CoA + Decanoyl CoA <=> 3-Oxododecanoyl-CoA + CoA  (cytosol)
   Genes: WP_055968856.1

2. Acetyl CoA C acyltransferase  dodecanoyl CoA (ACACT6r_1)
   Acetyl-CoA + Dodecanoyl CoA n C120CoA <=> 3-Oxotetradecanoyl-CoA + CoA  (cytosol)
   Genes: WP_055968856.1

3. Acyl CoA dehydrogenase  2 methylbutnoyl CoA (ACOAD20), EC 1.3.99.2
   2 2-Methylbutanoyl-CoA + O2 => 2 Trans-2-Methylbut-2-enoyl-CoA + 2 H2O  (cytosol)
   Genes: WP_035396370.1

4. Acyl CoA dehydrogenase  decanoyl CoA (ACOAD4_1), EC 1.3.99.3
   Decanoyl CoA + NAD+ <=> Trans-Dec-2-enoyl-CoA + H+ + NADH  (cytosol)

5. Acyl CoA dehydrogenase  dodecanoyl CoA (ACOAD5_1)
   Dodecanoyl CoA n C120CoA + NAD+ <=> H+ + NADH + Trans Dodec 2 enoyl CoA  (cytosol)

6. 3 hydroxyacyl CoA dehydratase  3 hydroxydodecanoyl CoA (ECOAH5_1), EC 4.2.1.17, 4.2.1.74
   (S)-3-Hydroxydodecanoyl-CoA <=> H2O + Trans Dodec 2 enoyl CoA  (cytosol)
   Genes: WP_055970173.1

7. 3 hydroxyacyl CoA dehydrogenase  acetoacetyl CoA (HACD1_1), EC 1.1.1.35
   Acetoacetyl-CoA + H+ + NADH <=> S 3 Hydroxybutyryl CoA + NAD+  (cytosol)
   Genes: WP_055968858.1 or WP_055970167.1

8. 3 hydroxyacyl CoA dehydratase  3 hydroxybutanoyl CoA (ECOAH1_1), EC 4.2.1.150, 4.2.1.17, 4.2.1.55
   S 3 Hydroxybutyryl CoA <=> Crotonoyl-CoA + H2O  (cytosol)
   Genes: WP_055970173.1

9. 3 hydroxyacyl CoA dehydrogenase (HACOADr)
   3-Hydroxy-2-methylpropanoate + NAD+ => H+ + S Methylmalonate semialdehyde + NADH  (cytosol)
   Genes: WP_055968858.1

10. B-ketoacyl synthetase (n-C14:0) (KAS2), EC 2.3.1.41
   Acetyl-CoA + 17 H+ + 6 Malonyl CoA + 12 NADPH => 6 CO2 + 7 CoA + 5 H2O + 12 NADP+ + Tetradecanoate (n-C14:0)  (cytosol)
   Genes: (WP_023468879.1 and WP_023468901.1 and WP_023468902.1 and WP_035396761.1 and WP_035396763.1) or (WP_023468901.1 and WP_023469477.1 and WP_035396761.1 and WP_035396763.1 and WP_055966547.1)

Genes: WP_055968856.1, WP_035396370.1, WP_055970173.1, WP_055968858.1, WP_055970167.1, WP_023468879.1, WP_023468901.1, WP_023468902.1, WP_035396761.1, WP_035396763.1, WP_023469477.1, WP_055966547.1